Peptide metabolism in Streptococcus agalactiae SS1218
Subsystem of AGORA2 Streptococcus agalactiae SS1218, a genome-scale metabolic model of Streptococcus agalactiae SS1218, version 2.01. It holds 18 reactions and 2 genes.

1. Hydrolysis of L-alanyl-L-aspartate (ALAASP1c), EC 3.4.11.23
   L-alanyl-L-aspartate + H2O <-> L-alanine + L-aspartate  (cytosol)
   Genes: QZ03_RS03705 or QZ03_RS07245
   MetaNetX MNXR63966

2. Hydrolysis of L-alanyl-L-glutamine (ALAGLN1c), EC 3.4.11.23
   L-alanyl-L-glutamine + H2O <-> L-alanine + L-glutamine  (cytosol)
   Genes: QZ03_RS03705 or QZ03_RS07245
   MetaNetX MNXR63967

3. Hydrolysis of L-alanyl-L-glutamate (ALAGLU1c), EC 3.4.11.23
   L-alanyl-L-glutamate + H2O <-> L-alanine + L-glutamate  (cytosol)
   Genes: QZ03_RS03705 or QZ03_RS07245
   MetaNetX MNXR46338

4. Hydrolysis of L-alanylglycine (ALAGLY1c), EC 3.4.11.23
   L-alanylglycine + H2O <-> L-alanine + Glycine  (cytosol)
   Genes: QZ03_RS03705 or QZ03_RS07245
   MetaNetX MNXR63968

5. Hydrolysis of L-alanyl-L-histidine (ALAHIS1c), EC 3.4.11.23
   L-alanyl-L-histidine + H2O <-> L-alanine + L-histidine  (cytosol)
   Genes: QZ03_RS03705 or QZ03_RS07245
   MetaNetX MNXR63969

6. Hydrolysis of L-alanyl-L-leucine (ALALEU1c), EC 3.4.11.23
   L-alanyl-L-leucine + H2O <-> L-alanine + L-leucine  (cytosol)
   Genes: QZ03_RS03705 or QZ03_RS07245
   MetaNetX MNXR14387

7. Hydrolysis of L-alanyl-L-threonine (ALATHR1c), EC 3.4.11.23
   L-alanyl-L-threonine + H2O <-> L-alanine + L-threonine  (cytosol)
   Genes: QZ03_RS03705 or QZ03_RS07245
   MetaNetX MNXR80879

8. Hydrolysis of L-methionyl-L-alanine (METALA1c), EC 3.4.11.23
   H2O + L-methionyl-L-alanine <-> L-alanine + L-methionine  (cytosol)
   Genes: QZ03_RS03705 or QZ03_RS07245
   MetaNetX MNXR80876

9. Hydrolysis of Glycyl-L-methionine (GLYMET1c), EC 3.4.11.23
   Glycyl-L-methionine + H2O <-> Glycine + L-methionine  (cytosol)
   Genes: QZ03_RS03705 or QZ03_RS07245
   MetaNetX MNXR63965

10. Hydrolysis of Glycyl-L-asparagine (GLYASN1c), EC 3.4.11.23
   Glycyl-L-asparagine + H2O <-> L-asparagine + Glycine  (cytosol)
   Genes: QZ03_RS03705 or QZ03_RS07245
   MetaNetX MNXR63971

11. Hydrolysis of Glycyl-L-aspartate (GLYASP1c), EC 3.4.11.23
   Glycyl-L-aspartate + H2O <-> L-aspartate + Glycine  (cytosol)
   Genes: QZ03_RS03705 or QZ03_RS07245
   MetaNetX MNXR63975

12. Hydrolysis of Glycyl-L-glutamine (GLYGLN1c), EC 3.4.11.23
   Glycyl-L-glutamine + H2O <-> L-glutamine + Glycine  (cytosol)
   Genes: QZ03_RS03705 or QZ03_RS07245
   MetaNetX MNXR63972

13. Hydrolysis of Glycyl-L-glutamate (GLYGLU1c), EC 3.4.11.23
   Glycyl-L-glutamate + H2O <-> L-glutamate + Glycine  (cytosol)
   Genes: QZ03_RS03705 or QZ03_RS07245
   MetaNetX MNXR63973

14. Hydrolysis of Glycylleucine (GLYLEUHYDROc), EC 3.4.11.2
   Glycylleucine + H2O <-> Glycine + L-leucine  (cytosol)
   Genes: QZ03_RS03705 or QZ03_RS07245
   MetaNetX MNXR100349

15. Hydrolysis of Glycylphenylalanine (GLYPHEHYc), EC 3.4.11.2
   Glycylphenylalanine + H2O <-> Glycine + L-phenylalanine  (cytosol)
   Genes: QZ03_RS03705 or QZ03_RS07245
   MetaNetX MNXR100357

16. Hydrolysis of Prolylglycine (GLYPROPRO1c), EC 3.4.13.18
   Glycylproline + H2O <-> Glycine + L-proline  (cytosol)
   Genes: QZ03_RS03705 or QZ03_RS07245
   MetaNetX MNXR100360

17. Hydrolysis of Glycyl-L-tyrosine (GLYTYR1c), EC 3.4.11.23
   Glycyl-L-tyrosine + H2O <-> Glycine + L-tyrosine  (cytosol)
   Genes: QZ03_RS03705 or QZ03_RS07245
   MetaNetX MNXR29607

18. Gly-Cys aminopeptidase (AMPTASEGC)
   Gly-Cys + H2O -> L-cysteine + Glycine  (cytosol)
   Genes: QZ03_RS03705 or QZ03_RS07245
   MetaNetX MNXR29604

Genes: QZ03_RS03705, QZ03_RS07245